# Homologous recombination - Acinetobacter sp. AS23
KEGG pathway aasz03440
Organism: Acinetobacter sp. AS23 (Prokaryotes > Bacteria > other Gammaproteobacteria > Acinetobacter)
The steps and any description are KEGG's general ones. This genome's genes are matched to them by orthology.
Only part of this genome's gene assignments is listed here.
Class: Genetic Information Processing > Replication and repair

[Genes]
  pnp (K6I41_17155): polyribonucleotide nucleotidyltransferase [K00962; EC 2.7.7.8]
  ruvC (K6I41_10550): crossover junction endodeoxyribonuclease RuvC [K01159; EC 3.1.21.10]
  polA (K6I41_15915): DNA polymerase I [K02335; EC 2.7.7.7]
  dnaE (K6I41_10830): DNA polymerase III subunit alpha [K02337; EC 2.7.7.7]
  dnaN (K6I41_00010): DNA polymerase III subunit beta [K02338; EC 2.7.7.7]
  K6I41_10315: DNA polymerase III subunit delta' [K02341; EC 2.7.7.7]
  K6I41_14705: AAA family ATPase [K03546]
  recA (K6I41_07490): recombination protein RecA [K03553]
  recD (K6I41_17170): exodeoxyribonuclease V alpha subunit [K03581; EC 3.1.11.5]
  recN (K6I41_17360): DNA repair protein RecN (Recombination protein N) [K03631]
  recG (K6I41_02055): ATP-dependent DNA helicase RecG [K03655; EC 5.6.2.4]
  K6I41_17120: primosomal protein N' [K04066; EC 5.6.2.4]
  recJ (K6I41_00810): single-stranded-DNA-specific exonuclease [K07462; EC 3.1.-.-]
